One subsystem of SRR9221948.asm1 (Gibbons-Lab/2021_microbiome_course_data), a genome-scale metabolic model of an organism or community that the file does not name: 200 reactions and 86 genes (part 2 of 2).
The model file names no subsystems; reactions are grouped by the subsystem or pathway that their identifiers have in BiGG, VMH, KEGG or MetaCyc, so a group may be only a fragment of its pathway.

reaction | equation | compartment | EC | gene rule | PMID
Malate transport via proton symport (3 H) (periplasm) | 3 H+ [periplasm] + L-Malate [periplasm] → 3 H+ [cytosol] + L-Malate [cytosol] | several | - | k141_28_62 | -
D-mannose transport via PEP:Pyr PTS (periplasm) | D-Mannose [periplasm] + Phosphoenolpyruvate [cytosol] → D-Mannose 6-phosphate [cytosol] + Pyruvate [cytosol] | several | - | k141_18_73 | -
Methanol reversible transport via diffusion (periplasm) | Methanol [periplasm] ⇌ Methanol [cytosol] | several | - | none (spontaneous) | -
L-methionine transport via ABC system (periplasm) | ATP [cytosol] + H2O [cytosol] + L-Methionine [periplasm] → ADP [cytosol] + H+ [cytosol] + L-Methionine [cytosol] + Phosphate [cytosol] | several | - | k141_133_101 or k141_28_119 or k141_28_90 or k141_53_118 or k141_61_90 or k141_72_66 | -
Magnesium transport in via proton symport (periplasm) | H+ [periplasm] + Magnesium [periplasm] → H+ [cytosol] + Magnesium [cytosol] | several | - | k141_149_20 | -
Passive diffusion | M-Xylene [periplasm] ⇌ M-Xylene [cytosol] | several | - | - | -
Nitrogen exchange, diffusion (periplasm) | Nitrogen [periplasm] ⇌ Nitrogen [cytosol] | several | - | - | -
Ammonia transport out via proton antiport | H+ [periplasm] + Ammonium [cytosol] → H+ [cytosol] + Ammonium [periplasm] | several | - | k141_19_9 | -
Nickel transport out via antiport (periplasm) | H+ [periplasm] + Potassium [periplasm] + Nickel [cytosol] → H+ [cytosol] + Potassium [cytosol] + Nickel [periplasm] | several | - | (k141_149_23 and k141_149_25) or (k141_149_25 and k141_68_26) or (k141_131_35 and k141_149_23 and k141_149_25) or (k141_131_35 and k141_149_25 and k141_68_26) | -
Nitrate transport in via proton symport (periplasm) | H+ [periplasm] + Nitrate [periplasm] → H+ [cytosol] + Nitrate [cytosol] | several | - | k141_97_7 | -
Ornithine transport via ABC system (periplasm) | ATP [cytosol] + H2O [cytosol] + Ornithine [periplasm] → ADP [cytosol] + H+ [cytosol] + Ornithine [cytosol] + Phosphate [cytosol] | several | 3.6.3.21 | k141_28_68 or k141_72_49 | -
Phosphatidate transport via ABC system (n-C12:0, periplasm) | ATP [cytosol] + H2O [cytosol] + 1,2-didodecanoyl-sn-glycerol 3-phosphate [cytosol] → ADP [cytosol] + H+ [cytosol] + 1,2-didodecanoyl-sn-glycerol 3-phosphate [periplasm] + Phosphate [cytosol] | several | - | k141_93_17 | -
Phosphatidate transport via ABC system (n-C14:0, periplasm) | ATP [cytosol] + H2O [cytosol] + 1,2-ditetradecanoyl-sn-glycerol 3-phosphate [cytosol] → ADP [cytosol] + H+ [cytosol] + 1,2-ditetradecanoyl-sn-glycerol 3-phosphate [periplasm] + Phosphate [cytosol] | several | - | k141_93_17 | -
Phosphatidate transport via ABC system (n-C14:1, periplasm) | ATP [cytosol] + H2O [cytosol] + 1,2-ditetradec-7-enoyl-sn-glycerol 3-phosphate [cytosol] → ADP [cytosol] + H+ [cytosol] + 1,2-ditetradec-7-enoyl-sn-glycerol 3-phosphate [periplasm] + Phosphate [cytosol] | several | - | k141_93_17 | -
Phosphatidate transport via ABC system (n-C16:0, periplasm) | ATP [cytosol] + H2O [cytosol] + 1,2-dihexadecanoyl-sn-glycerol 3-phosphate [cytosol] → ADP [cytosol] + H+ [cytosol] + 1,2-dihexadecanoyl-sn-glycerol 3-phosphate [periplasm] + Phosphate [cytosol] | several | - | k141_93_17 | -
Phosphatidate transport via ABC system (n-C16:1, periplasm) | ATP [cytosol] + H2O [cytosol] + 1,2-dihexadec-9-enoyl-sn-glycerol 3-phosphate [cytosol] → ADP [cytosol] + H+ [cytosol] + 1,2-dihexadec-9-enoyl-sn-glycerol 3-phosphate [periplasm] + Phosphate [cytosol] | several | - | k141_93_17 | -
Phosphatidate transport via ABC system (n-C18:0, periplasm) | ATP [cytosol] + H2O [cytosol] + 1,2-dioctadecanoyl-sn-glycerol 3-phosphate [cytosol] → ADP [cytosol] + H+ [cytosol] + 1,2-dioctadecanoyl-sn-glycerol 3-phosphate [periplasm] + Phosphate [cytosol] | several | - | k141_93_17 | -
Phosphatidate transport via ABC system (n-C18:1, periplasm) | ATP [cytosol] + H2O [cytosol] + 1,2-dioctadec-11-enoyl-sn-glycerol 3-phosphate [cytosol] → ADP [cytosol] + H+ [cytosol] + 1,2-dioctadec-11-enoyl-sn-glycerol 3-phosphate [periplasm] + Phosphate [cytosol] | several | - | k141_93_17 | -
Phosphatidylethanolamine transport via ABC system (n-C12:0, periplasm) | ATP [cytosol] + H2O [cytosol] + Phosphatidylethanolamine (didodecanoyl, n-C12:0) [cytosol] → ADP [cytosol] + H+ [cytosol] + Phosphatidylethanolamine (didodecanoyl, n-C12:0) [periplasm] + Phosphate [cytosol] | several | - | k141_93_17 | -
Phosphatidylethanolamine transport via ABC system (n-C14:0, periplasm) | ATP [cytosol] + H2O [cytosol] + Phosphatidylethanolamine (ditetradecanoyl, n-C14:0) [cytosol] → ADP [cytosol] + H+ [cytosol] + Phosphatidylethanolamine (ditetradecanoyl, n-C14:0) [periplasm] + Phosphate [cytosol] | several | - | k141_93_17 | -
Phosphatidylethanolamine transport via ABC system (n-C14:1, periplasm) | ATP [cytosol] + H2O [cytosol] + Phosphatidylethanolamine (ditetradec-7-enoyl, n-C14:1) [cytosol] → ADP [cytosol] + H+ [cytosol] + Phosphatidylethanolamine (ditetradec-7-enoyl, n-C14:1) [periplasm] + Phosphate [cytosol] | several | - | k141_93_17 | -
Phosphatidylethanolamine transport via ABC system (n-C16:1, periplasm) | ATP [cytosol] + H2O [cytosol] + Phosphatidylethanolamine (dihexadec-9enoyl, n-C16:1) [cytosol] → ADP [cytosol] + H+ [cytosol] + Phosphatidylethanolamine (dihexadec-9enoyl, n-C16:1) [periplasm] + Phosphate [cytosol] | several | - | k141_93_17 | -
Phosphatidylethanolamine transport via ABC system (n-C18:1, periplasm) | ATP [cytosol] + H2O [cytosol] + Phosphatidylethanolamine (dioctadec-11-enoyl, n-C18:1) [cytosol] → ADP [cytosol] + H+ [cytosol] + Phosphatidylethanolamine (dioctadec-11-enoyl, n-C18:1) [periplasm] + Phosphate [cytosol] | several | - | k141_93_17 | -
Phosphatidylglycerol transport via ABC system (n-C12:0, periplasm) | ATP [cytosol] + H2O [cytosol] + Phosphatidylglycerol (didodecanoyl, n-C12:0) [cytosol] → ADP [cytosol] + H+ [cytosol] + Phosphatidylglycerol (didodecanoyl, n-C12:0) [periplasm] + Phosphate [cytosol] | several | - | k141_93_17 | -
Phosphatidylglycerol transport via ABC system (n-C14:0, periplasm) | ATP [cytosol] + H2O [cytosol] + Phosphatidylglycerol (ditetradecanoyl, n-C14:0) [cytosol] → ADP [cytosol] + H+ [cytosol] + Phosphatidylglycerol (ditetradecanoyl, n-C14:0) [periplasm] + Phosphate [cytosol] | several | - | k141_93_17 | -
Phosphatidylglycerol transport via ABC system (n-C14:1, periplasm) | ATP [cytosol] + H2O [cytosol] + Phosphatidylglycerol (ditetradec-7-enoyl, n-C14:1) [cytosol] → ADP [cytosol] + H+ [cytosol] + Phosphatidylglycerol (ditetradec-7-enoyl, n-C14:1) [periplasm] + Phosphate [cytosol] | several | - | k141_93_17 | -
Phosphatidylglycerol transport via ABC system (n-C16:0, periplasm) | ATP [cytosol] + H2O [cytosol] + Phosphatidylglycerol (dihexadecanoyl, n-C16:0) [cytosol] → ADP [cytosol] + H+ [cytosol] + Phosphatidylglycerol (dihexadecanoyl, n-C16:0) [periplasm] + Phosphate [cytosol] | several | - | k141_93_17 | -
Phosphatidylglycerol transport via ABC system (n-C16:1, periplasm) | ATP [cytosol] + H2O [cytosol] + Phosphatidylglycerol (dihexadec-9-enoyl, n-C16:1) [cytosol] → ADP [cytosol] + H+ [cytosol] + Phosphatidylglycerol (dihexadec-9-enoyl, n-C16:1) [periplasm] + Phosphate [cytosol] | several | - | k141_93_17 | -
Phosphatidylglycerol transport via ABC system (n-C18:0, periplasm) | ATP [cytosol] + H2O [cytosol] + Phosphatidylglycerol (dioctadecanoyl, n-C18:0) [cytosol] → ADP [cytosol] + H+ [cytosol] + Phosphatidylglycerol (dioctadecanoyl, n-C18:0) [periplasm] + Phosphate [cytosol] | several | - | k141_93_17 | -
Phosphatidylglycerol transport via ABC system (n-C18:1, periplasm) | ATP [cytosol] + H2O [cytosol] + Phosphatidylglycerol (dioctadec-11-enoyl, n-C18:1) [cytosol] → ADP [cytosol] + H+ [cytosol] + Phosphatidylglycerol (dioctadec-11-enoyl, n-C18:1) [periplasm] + Phosphate [cytosol] | several | - | k141_93_17 | -
Phosphatidylglycerophosphate transport via ABC system (n-C12:0, periplasm) | ATP [cytosol] + H2O [cytosol] + Phosphatidylglycerophosphate (didodecanoyl, n-C12:0) [cytosol] → ADP [cytosol] + H+ [cytosol] + Phosphatidylglycerophosphate (didodecanoyl, n-C12:0) [periplasm] + Phosphate [cytosol] | several | - | k141_93_17 | -
Phosphatidylglycerophosphate transport via ABC system (n-C14:0, periplasm) | ATP [cytosol] + H2O [cytosol] + Phosphatidylglycerophosphate (ditetradecanoyl, n-C14:0) [cytosol] → ADP [cytosol] + H+ [cytosol] + Phosphatidylglycerophosphate (ditetradecanoyl, n-C14:0) [periplasm] + Phosphate [cytosol] | several | - | k141_93_17 | -
Phosphatidylglycerophosphate transport via ABC system (n-C14:1, periplasm) | ATP [cytosol] + H2O [cytosol] + Phosphatidylglycerophosphate (ditetradec-7-enoyl, n-C14:1) [cytosol] → ADP [cytosol] + H+ [cytosol] + Phosphatidylglycerophosphate (ditetradec-7-enoyl, n-C14:1) [periplasm] + Phosphate [cytosol] | several | - | k141_93_17 | -
Phosphatidylglycerophosphate transport via ABC system (n-C16:0, periplasm) | ATP [cytosol] + H2O [cytosol] + Phosphatidylglycerophosphate (dihexadecanoyl, n-C16:0) [cytosol] → ADP [cytosol] + H+ [cytosol] + Phosphatidylglycerophosphate (dihexadecanoyl, n-C16:0) [periplasm] + Phosphate [cytosol] | several | - | k141_93_17 | -
Phosphatidylglycerophosphate transport via ABC system (n-C16:1, periplasm) | ATP [cytosol] + H2O [cytosol] + Phosphatidylglycerophosphate (dihexadec-9-enoyl, n-C16:1) [cytosol] → ADP [cytosol] + H+ [cytosol] + Phosphatidylglycerophosphate (dihexadec-9-enoyl, n-C16:1) [periplasm] + Phosphate [cytosol] | several | - | k141_93_17 | -
Phosphatidylglycerophosphate transport via ABC system (n-C18:0, periplasm) | ATP [cytosol] + H2O [cytosol] + Phosphatidylglycerophosphate (dioctadecanoyl, n-C18:0) [cytosol] → ADP [cytosol] + H+ [cytosol] + Phosphatidylglycerophosphate (dioctadecanoyl, n-C18:0) [periplasm] + Phosphate [cytosol] | several | - | k141_93_17 | -
Phosphatidylglycerophosphate transport via ABC system (n-C18:1, periplasm) | ATP [cytosol] + H2O [cytosol] + Phosphatidylglycerophosphate (dioctadec-11-enoyl, n-C18:1) [cytosol] → ADP [cytosol] + H+ [cytosol] + Phosphatidylglycerophosphate (dioctadec-11-enoyl, n-C18:1) [periplasm] + Phosphate [cytosol] | several | - | k141_93_17 | -
Protoheme transport via ABC system  periplasm to cytosol | ATP [cytosol] + H2O [cytosol] + Protoheme [periplasm] → ADP [cytosol] + H+ [cytosol] + Protoheme [cytosol] + Phosphate [cytosol] | several | - | k141_170_3 and k141_48_134 | -
Phosphate transport in via three Na+ symporter (periplasm) | 3 Sodium [periplasm] + Phosphate [periplasm] → 3 Sodium [cytosol] + Phosphate [cytosol] | several | - | k141_82_373 or k141_82_374 | -
Inorganic diphosphatase (one proton translocation) (periplasm) | H2O [cytosol] + Diphosphate [cytosol] → H+ [periplasm] + 2 Phosphate [cytosol] | several | 3.6.1.1 | k141_143_23 | -
L-Prolinylglycine (Pro-Gly) transport via ABC system (periplasm) | ATP [cytosol] + H2O [cytosol] + L-Prolinylglycine [periplasm] → ADP [cytosol] + H+ [cytosol] + Phosphate [cytosol] + L-Prolinylglycine [cytosol] | several | - | - | -
L-proline transport via ABC system (periplasm) | ATP [cytosol] + H2O [cytosol] + L-Proline [periplasm] → ADP [cytosol] + H+ [cytosol] + Phosphate [cytosol] + L-Proline [cytosol] | several | - | k141_140_14 or k141_28_119 or k141_48_53 or k141_53_118 or (k141_28_119 and k141_28_120) | -
Putrescine transport via ABC system (periplasm) | ATP [cytosol] + H2O [cytosol] + Putrescine [periplasm] → ADP [cytosol] + H+ [cytosol] + Phosphate [cytosol] + Putrescine [cytosol] | several | 3.6.3.31 | k141_173_59 or (k141_173_56 and k141_173_57) or (k141_173_57 and k141_173_59) or (k141_173_57 and k141_173_58 and k141_173_59) or (k141_173_57 and k141_173_58 and k141_28_90) or (k141_173_56 and k141_173_57 and k141_173_58 and k141_173_59) or (k141_173_56 and k141_173_57 and k141_173_58 and k141_22_70) | -
Putrescine transport in via proton symport | H+ [periplasm] + Putrescine [periplasm] → H+ [cytosol] + Putrescine [cytosol] | several | - | k141_68_17 | -
P methyltoluene passive diffusion | P-methyltoluene [periplasm] → P-methyltoluene [cytosol] | several | - | - | -
R 3 Hydroxy acid transport diffusion C50   periplasm | 3 Hydroxypentanoic acid [periplasm] ⇌ 3 Hydroxypentanoic acid [cytosol] | several | - | - | -
R 3 Hydroxy acid transport diffusion C70   periplasm | 3 hydroxyheptanoic acid [periplasm] ⇌ 3 hydroxyheptanoic acid [cytosol] | several | - | - | -
R 3 Hydroxyphenyl acid transport diffusion C50   periplasm | 3 Hydroxy 5 phenylpentanoic acic [periplasm] ⇌ 3 Hydroxy 5 phenylpentanoic acic [cytosol] | several | - | - | -
R 3 Hydroxyphenyl acid transport diffusion C60   periplasm | 3 Hydroxy 6 phenylhexanoic acid [periplasm] ⇌ 3 Hydroxy 6 phenylhexanoic acid [cytosol] | several | - | - | -
R 3 Hydroxyphenyl acid transport diffusion C70   periplasm | 3 Hydroxy 7 phenylheptanoic acid [periplasm] ⇌ 3 Hydroxy 7 phenylheptanoic acid [cytosol] | several | - | - | -
R 3 Hydroxyphenyl acid transport diffusion C80   periplasm | 3 Hydroxy 8 phenyloctanoic acid [periplasm] ⇌ 3 Hydroxy 8 phenyloctanoic acid [cytosol] | several | - | - | -
D-ribose transport via ABC system (periplasm) | ATP [cytosol] + H2O [cytosol] + D-Ribose [periplasm] → ADP [cytosol] + H+ [cytosol] + Phosphate [cytosol] + D-Ribose [cytosol] | several | 3.6.3.17 | k141_109_15 | -
L-rhamnose transport via proton symport (periplasm) | H+ [periplasm] + L-Rhamnose [periplasm] → H+ [cytosol] + L-Rhamnose [cytosol] | several | - | k141_105_22 | -
Salmochelin S4 transport via ABC system periplasm | ATP [cytosol] + H2O [cytosol] + Salmochelin-S4 [cytosol] → ADP [cytosol] + H+ [cytosol] + Phosphate [cytosol] + Salmochelin-S4 [periplasm] | several | - | k141_173_70 | -
Salmochelin SX facilitated transport periplasm | Salmochelin-SX [periplasm] ⇌ Salmochelin-SX [cytosol] | several | - | - | -
D-sorbitol transport via PEP:Pyr PTS (periplasm) | Phosphoenolpyruvate [cytosol] + D-Sorbitol [periplasm] → Pyruvate [cytosol] + D-Sorbitol 6-phosphate [cytosol] | several | - | k141_18_73 | -
Sulfite transport via ABC system (periplasm) | ATP [cytosol] + H2O [cytosol] + Sulfite [periplasm] → ADP [cytosol] + H+ [cytosol] + Phosphate [cytosol] + Sulfite [cytosol] | several | - | k141_61_62 | -
Sulfate transport via sodium symport | Sodium [periplasm] + Sulfate [periplasm] → Sodium [cytosol] + Sulfate [cytosol] | several | - | k141_48_64 | -
Sucrose transport via PEP:Pyr  (periplasm) | Phosphoenolpyruvate [cytosol] + Sucrose [periplasm] → Pyruvate [cytosol] + Sucrose 6-phosphate [cytosol] | several | - | k141_18_73 | -
D-tartrate transport via proton symport (3 H) (periplasm) | 3 H+ [periplasm] + D-tartrate [periplasm] → 3 H+ [cytosol] + D-tartrate [cytosol] | several | - | k141_28_62 | -
Thymidine transport in via proton symport (periplasm) | H+ [periplasm] + Thymidine [periplasm] → H+ [cytosol] + Thymidine [cytosol] | several | - | k141_106_13 | -
L-threonine transport via ABC system (periplasm) | ATP [cytosol] + H2O [cytosol] + L-Threonine [periplasm] → ADP [cytosol] + H+ [cytosol] + Phosphate [cytosol] + L-Threonine [cytosol] | several | - | k141_140_14 or (k141_140_14 and k141_164_15) | -
Trinitrotoluene transport via diffusion  periplasm to cytosol  irreversible | 2 4 6 Trinitrotoluene [periplasm] → 2 4 6 Trinitrotoluene [cytosol] | several | - | - | -
Toluene transport via diffusion | Toluene [periplasm] → Toluene [cytosol] | several | - | - | -
Trehalose transport via PEP:Pyr PTS (periplasm) | Phosphoenolpyruvate [cytosol] + Trehalose [periplasm] → Pyruvate [cytosol] + Alpha,alpha'-Trehalose 6-phosphate [cytosol] | several | 2.7.1.69 | k141_18_73 | -
Tetracycline transport | H+ [periplasm] + Tetracycline [periplasm] → H+ [cytosol] + Tetracycline [cytosol] | several | - | - | -
Uracil transport in via proton symport (periplasm) | H+ [periplasm] + Uracil [periplasm] → H+ [cytosol] + Uracil [cytosol] | several | - | k141_106_47 or k141_173_60 | -
Urea transport via facilitate diffusion (periplasm) | Urea [periplasm] ⇌ Urea [cytosol] | several | - | - | -
L-valine transport via ABC system (periplasm) | ATP [cytosol] + H2O [cytosol] + L-Valine [periplasm] → ADP [cytosol] + H+ [cytosol] + Phosphate [cytosol] + L-Valine [cytosol] | several | - | k141_140_14 or k141_53_118 or (k141_140_14 and k141_164_15) | -
Xanthine transport in via proton symport (periplasm) | H+ [periplasm] + Xanthine [periplasm] → H+ [cytosol] + Xanthine [cytosol] | several | - | k141_106_47 or k141_173_60 | -
D-xylose transport in via proton symport (periplasm) | H+ [periplasm] + D-Xylose [periplasm] → H+ [cytosol] + D-Xylose [cytosol] | several | - | k141_51_44 or k141_61_28 | -
Zinc transport out via antiport (periplasm) | H+ [periplasm] + Potassium [periplasm] + Zinc [cytosol] → H+ [cytosol] + Potassium [cytosol] + Zinc [periplasm] | several | - | (k141_149_23 and k141_149_25) or (k141_149_25 and k141_68_26) or (k141_131_35 and k141_149_23 and k141_149_25) or (k141_131_35 and k141_149_25 and k141_68_26) | -
Autoinducer-2 ABC transporter | ATP [cytosol] + H2O [cytosol] + (2R,4S)-2-methyl-2,3,3,4-tetrahydroxytetrahydrofuran [periplasm] → ADP [cytosol] + H+ [cytosol] + (2R,4S)-2-methyl-2,3,3,4-tetrahydroxytetrahydrofuran [cytosol] + Phosphate [cytosol] | several | - | k141_48_53 | -
Quorum signal AI-2 exporter | (2R,4S)-2-methyl-2,3,3,4-tetrahydroxytetrahydrofuran [cytosol] → (2R,4S)-2-methyl-2,3,3,4-tetrahydroxytetrahydrofuran [periplasm] | several | - | - | -
Arsenate reversible transport via symport (periplasm) | Arsenate [periplasm] + H+ [periplasm] → Arsenate [cytosol] + H+ [cytosol] | several | - | - | -
Arsenate transporter via sodium antiport (periplasm) | Arsenate [cytosol] + Sodium [periplasm] → Arsenate [periplasm] + Sodium [cytosol] | several | - | k141_8_13 | -
D-carnitine transport via ABC system (periplasm) | ATP [cytosol] + D-Carnitine [periplasm] + H2O [cytosol] → ADP [cytosol] + D-Carnitine [cytosol] + H+ [cytosol] + Phosphate [cytosol] | several | - | k141_28_119 and k141_28_120 | -
L-carnitine/D-carnitine antiporter (periplasm) | D-Carnitine [cytosol] + L-Carnitine [periplasm] → D-Carnitine [periplasm] + L-Carnitine [cytosol] | several | - | - | -
Chromate transport via ABC system (periplasm) | ATP [cytosol] + Chromate [periplasm] + H2O [cytosol] → ADP [cytosol] + Chromate [cytosol] + H+ [cytosol] + Phosphate [cytosol] | several | - | k141_61_62 | -
Chromate transport out via proton antiport (cytoplasm to periplasm) | Chromate [cytosol] + H+ [periplasm] → Chromate [periplasm] + H+ [cytosol] | several | - | k141_19_51 | -
L-cysteine export via ABC system (cytoplasm to periplasm) | ATP [cytosol] + L-Cysteine [cytosol] + H2O [cytosol] → ADP [cytosol] + L-Cysteine [periplasm] + H+ [cytosol] + Phosphate [cytosol] | several | 3.6.3.21 | k141_173_71 or k141_22_15 | -
L-cysteine uptake via ABC system (periplasm) | ATP [cytosol] + L-Cysteine [periplasm] + H2O [cytosol] → ADP [cytosol] + L-Cysteine [cytosol] + H+ [cytosol] + Phosphate [cytosol] | several | 3.6.3.21 | k141_52_86 | -
Iron (II) transport via ABC system (GTP) (periplasm) | Fe2+ [periplasm] + GTP [cytosol] + H2O [cytosol] → Fe2+ [cytosol] + GDP [cytosol] + H+ [cytosol] + Phosphate [cytosol] | several | - | k141_118_49 | -
Iron(II) transport out via antiport (periplasm) | Fe2+ [cytosol] + H+ [periplasm] + Potassium [periplasm] → Fe2+ [periplasm] + H+ [cytosol] + Potassium [cytosol] | several | - | (k141_149_23 and k141_149_25) or (k141_149_25 and k141_68_26) or (k141_131_35 and k141_149_23 and k141_149_25) or (k141_131_35 and k141_149_25 and k141_68_26) | -
Glycine betaine transport via ABC system (periplasm) | ATP [cytosol] + Glycine betaine [periplasm] + H2O [cytosol] → ADP [cytosol] + Glycine betaine [cytosol] + H+ [cytosol] + Phosphate [cytosol] | several | - | k141_106_42 or k141_28_119 or k141_48_53 or (k141_28_119 and k141_28_120) | -
Glycine betaine transport via proton antiport (periplasm) | Glycine betaine [cytosol] + H+ [periplasm] → Glycine betaine [periplasm] + H+ [cytosol] | several | - | - | -
Glycine transport in via sodium symport (periplasm) | Glycine [periplasm] + Sodium [periplasm] → Glycine [cytosol] + Sodium [cytosol] | several | - | k141_61_52 | -
Glycine transport via facillitated diffusion | Glycine [cytosol] ⇌ Glycine [periplasm] | several | - | - | -
L-lysine transport via ABC system (periplasm) | ATP [cytosol] + H2O [cytosol] + L-Lysine [periplasm] → ADP [cytosol] + H+ [cytosol] + L-Lysine [cytosol] + Phosphate [cytosol] | several | 3.6.3.21 | k141_133_101 or k141_28_68 or k141_72_49 | -
L-lysine transport out via proton antiport (cytoplasm to periplasm) | H+ [periplasm] + L-Lysine [cytosol] → H+ [cytosol] + L-Lysine [periplasm] | several | - | k141_98_4 | -
Manganese transport in via permease (no H+) | Manganese [cytosol] → Manganese [periplasm] | several | - | k141_50_27 | -
Manganese (Mn+2) transport in via proton symport (periplasm) | H+ [periplasm] + Manganese [periplasm] → H+ [cytosol] + Manganese [cytosol] | several | - | k141_6_13 or k141_72_56 | -
Spermidine transport via ABC system (periplasm) | ATP [cytosol] + H2O [cytosol] + Spermidine [periplasm] → ADP [cytosol] + H+ [cytosol] + Phosphate [cytosol] + Spermidine [cytosol] | several | 3.6.3.31 | k141_173_59 or (k141_173_57 and k141_173_59) or (k141_173_57 and k141_173_58 and k141_173_59) | -
Spermidine transport out via proton antiport (periplasm) | H+ [periplasm] + Spermidine [cytosol] → H+ [cytosol] + Spermidine [periplasm] | several | - | - | -

Subsystem: Transport, Inner Membrane